Generated by homology with MetaCyc database (JunGeng/Microbiota-D3): factor 430 biosynthesis
Organism: Turicibacter sanguinis
3 reactions and 1 gene.

1. uroporphyrinogen-III C-methyltransferase;uroporphyrin-III (C2)-methyltransferase;S-adenosyl-L-methionine:uroporphyrinogen-III C-methyltransferase;uroporphyrinogen-III (C2)-methyltransferase (UROPORIIIMETHYLTRANSA-RXN)
   S-Adenosyl-L-methionine + uroporphyrinogen-III -> S-adenosyl-L-homocysteine + precorrin-1 + H+  (system)
   Genes: WP_055275876.1

2. uroporphyrinogen-III (C7)-methyltransferase;uroporphyrin-III (C7)-methyltransferase;precorrin-1 C-methyltransferase;S-adenosyl-L-methionine:precorrin-1 C-methyltransferase (RXN-8675)
   precorrin-1 + S-Adenosyl-L-methionine -> S-adenosyl-L-homocysteine + precorrin-2  (system)
   Genes: WP_055275876.1

3. precorrin-2 dehydrogenase (DIMETHUROPORDEHYDROG-RXN), EC 1.3.1.76
   precorrin-2 + NAD+ -> NADH + 2 H+ + sirohydrochlorin  (system)
   Genes: WP_055275876.1